One subsystem of AGORA2 Bacteroides fragilis CL03T12C07, a genome-scale metabolic model of Bacteroides fragilis CL03T12C07, version 2.01: 31 reactions and 41 genes.

- 1-Pyrroline-4-hydroxy-2-carboxylate + H2O + H+ ⇌ 2,5-Dioxopentanoate + Ammonium in the cytosol. 1-Pyrroline-4-hydroxy-2-carboxylate aminohydrolase (decyclizing) (EC 3.5.4.22), encoded by HMPREF1067_RS16330.
- 5-Aminopentanoate + Lipoate ⇌ dihydrolipoate + H+ + D-proline in the cytosol. 5-Aminopentanoate:lipoate oxidoreductase (cyclizing) (EC 1.4.1.12, 1.21.4.1), encoded by WP_005790557.1.
- 5-Deoxyadenosine + H2O → 5-deoxyribose + Adenine in the cytosol. 5-deoxyadenosine nuclosidase, no gene assigned.
- N(2)-acetyl-L-ornithine + Carbamoyl phosphate → N-Acetyl-L-citrulline + phosphate in the cytosol. N-acetylornithine carbamoyltransferase (EC 2.1.3.9), encoded by HMPREF1067_RS16390 or (WP_005786503.1 or WP_005790525.1 or HMPREF1067_RS03285 or WP_005790528.1).
- N(2)-acetyl-L-ornithine + 2-Oxoglutarate ⇌ 2-acetamido-5-oxopentanoate + L-glutamate in the cytosol. acetylornithine transaminase (EC 2.6.1.11), encoded by 997879.3.1032.peg.
- 2-Oxoglutarate + Ornithine ⇌ 5-amino-2-oxopentanoic acid + L-glutamate in the cytosol. 2,5-Diaminopentanoate:2-oxoglutarate aminotransferase, encoded by WP_005788259.1.
- ATP + L-glutamate → ADP + L-Glutamate 5-phosphate in the cytosol. glutamate 5-kinase (EC 2.7.2.11), encoded by 997879.3.1011.peg.
- L-Glutamate 5-phosphate + H+ + NADPH ⇌ L-Glutamate 5-semialdehyde + NADP+ + phosphate in the cytosol. Glutamate-5-semialdehyde dehydrogenase, reversible (EC 1.2.1.41), encoded by 997879.3.1010.peg.
- N(2)-acetyl-L-ornithine + L-glutamate ⇌ N-acetyl-L-glutamate(2-) + Ornithine in the cytosol. ornithine transacetylase (EC 2.3.1.35), encoded by 997879.3.887_17.peg.
- N-acetyl-L-glutamate(2-) + ATP → N-acetyl-L-gamma-glutamyl phosphate(3-) + ADP in the cytosol. acetylglutamate kinase (EC 2.7.2.8), encoded by (WP_005783875.1 or HMPREF1067_RS17475) or (HMPREF1067_RS17475 or WP_005783875.1).
- 4-Aminobutanoate + L-arginine ⇌ 4-Guanidinobutanoate + Ornithine in the cytosol. L-Arginine:glycine amidinotransferase, encoded by HMPREF1067_RS12200 or WP_005789246.1.
- 4-Guanidinobutanamide + H2O → 4-Guanidinobutanoate + Ammonium in the cytosol. amidase (EC 3.5.1.4), encoded by HMPREF1067_RS05065 or HMPREF1067_RS13185.
- H2O + 2-Phenylacetamide → Ammonium + phenylacetate in the cytosol. amidase (EC 3.5.1.4), encoded by HMPREF1067_RS05065 or HMPREF1067_RS13185.
- Acetamide + H2O → Acetate + Ammonium in the cytosol. amidase (EC 3.5.1.4), encoded by HMPREF1067_RS05065 or HMPREF1067_RS13185.
- Acrylamide + H2O → acrylate + Ammonium in the cytosol. amidase (EC 3.5.1.4), encoded by HMPREF1067_RS05065 or HMPREF1067_RS13185.
- L-arginine + H+ → agmatinium(2+) + CO2 in the cytosol. arginine decarboxylase (EC 4.1.1.19), encoded by HMPREF1067_RS17480 or WP_005783873.1 or WP_005786245.1.
- agmatinium(2+) + H2O → N-Carbamoylputrescine + Ammonium in the cytosol. Agmantine deiminase (EC 3.5.3.12), encoded by HMPREF1067_RS05060.
- creatinine + H2O + H+ ⇌ N-Methylhydantoin + Ammonium in the cytosol. Creatinine iminohydrolase, encoded by HMPREF1067_RS15960.
- 2-Oxoglutarate + erythro-4-hydroxy-L-glutamate(1-) → 4-hydroxy-2-oxoglutarate(2-) + L-glutamate in the cytosol. L-Erythro-4-Hydroxyglutamate:2-Oxoglutarate Aminotransferase (EC 2.6.1.1), encoded by WP_005776370.1 or HMPREF1067_RS03035 or HMPREF1067_RS08000 or HMPREF1067_RS19130 or HMPREF1067_RS06340 or HMPREF1067_RS15955 or WP_005784517.1.
- 4-hydroxy-2-oxoglutarate(2-) ⇌ glyoxylate + Pyruvate in the cytosol. 2-dehydro-3-deoxy-phosphogluconate aldolase (EC 4.1.2.14), encoded by (HMPREF1067_RS03800 and HMPREF1067_RS03800) or HMPREF1067_RS03800.
- gamma-glutamyl-gamma-butyraldehyde + H2O + NADP+ ⇌ gamma-glutamyl-gamma aminobutyric acid + 2 H+ + NADPH in the cytosol. gamma-glutamyl-gamma aminobutyric acid dehydrogenase (EC 1.2.1.-), encoded by HMPREF1067_RS16610 or WP_005784257.1.
- gamma-glutamyl-gamma-butyraldehyde + H2O + NAD+ ⇌ gamma-glutamyl-gamma aminobutyric acid + 2 H+ + NADH in the cytosol. Gamma-glutamyl-gamma aminobutyric acid dehydrogenase, NAD (EC 1.2.1.-), encoded by WP_005784257.1 or HMPREF1067_RS16610.
- S-Adenosyl-L-methionine + [Myeline basic protein] L-arginine ⇌ S-Adenosyl-L-homocysteine + H+ + [Myeline basic protein] N(omega)-methyl-L-arginine in the cytosol. S-Adenosyl-L-methionine:[myelin-basic-protein]-arginine N-omega methyltransferase, encoded by WP_050553452.1 or WP_005788329.1.
- 5-Methylthioadenosine + H2O → 5-Methylthio-D-ribose + Adenine in the cytosol. methylthioadenosine nucleosidase (EC 3.2.2.16), encoded by HMPREF1067_RS09800 and HMPREF1067_RS09800.
- NADP+ + L-proline ⇌ 1-Pyrroline-5-carboxylate + 2 H+ + NADPH in the cytosol. L-ProlineNADP+ 5-oxidoreductase (EC 1.5.1.2), encoded by HMPREF1067_RS16270 or WP_005784394.1.
- NAD+ + L-proline → 1-Pyrroline-5-carboxylate + 2 H+ + NADH in the cytosol. L-ProlineNAD+ 5-Oxidoreductase (EC 1.5.1.2, 1.5.99.8), encoded by WP_005784394.1 or HMPREF1067_RS16270.
- FAD + L-proline → 1-Pyrroline-5-carboxylate + FADH2 + H+ in the cytosol. Proline Dehydrogenase (EC 1.5.-.-, 1.5.99.8), encoded by HMPREF1067_RS0121460 or HMPREF1067_RS0121455.
- trans-4-hydroxy-L-proline + FAD ⇌ L-1-Pyrroline-3-hydroxy-5-carboxylate + FADH2 + H+ in the cytosol. Proline dehydrogenase (trans-4-Hydroxy-L-proline) (EC 1.5.99.8), encoded by HMPREF1067_RS0121455 or HMPREF1067_RS0121460.
- Acetyl-CoA + Spermidine → N(1)-acetylspermidinium(2+) + CoA + H+ in the cytosol. Spermidine acetyltransferase (EC 2.3.1.57), encoded by HMPREF1067_RS06350.
- Acetyl-CoA + Spermidine → CoA + H+ + N(8)-acetylspermidinium(2+) in the cytosol. Spermidine acetyltransferase (N8) (EC 2.3.1.57, 2.6.1.29), encoded by HMPREF1067_RS06350.
- H2O + 2 H+ + Urea → CO2 + 2 Ammonium in the cytosol. urease (EC 3.5.1.5), encoded by HMPREF1067_RS05065.

Subsystem: Arginine and proline metabolism